# Cardiolipin Biosynthesis CL(14:0/22:6(4Z,7Z,10Z,13Z,16Z,19Z)/18:1(9Z)/18:1(9Z)) (SMP0299419)

Organism: Mus musculus
Category: Metabolite Pathway / Metabolic

## Description
Cardiolipin (CL) is an important component of the inner mitochondrial membrane where it constitutes about 20% of the total lipid composition. It is essential for the optimal function of numerous enzymes that are involved in mitochondrial energy metabolism (Wikipedia). Cardiolipin biosynthesis occurs mainly in the mitochondria, but there also exists an alternative synthesis route for CDP-diacylglycerol that takes place in the endoplasmic reticulum. This second route may supplement this pathway. All membrane-localized enzymes are coloured dark green in the image. First, dihydroxyacetone phosphate (or glycerone phosphate) from glycolysis is used by the cytosolic enzyme glycerol-3-phosphate dehydrogenase [NAD(+)] to synthesize sn-glycerol 3-phosphate. Second, the mitochondrial outer membrane enzyme glycerol-3-phosphate acyltransferase esterifies an acyl-group to the sn-1 position of sn-glycerol 3-phosphate to form 1-acyl-sn-glycerol 3-phosphate (lysophosphatidic acid or LPA). Third, the enzyme 1-acyl-sn-glycerol-3-phosphate acyltransferase converts LPA into phosphatidic acid (PA or 1,2-diacyl-sn-glycerol 3-phosphate) by esterifying an acyl-group to the sn-2 position of the glycerol backbone. PA is then transferred to the inner mitochondrial membrane to continue cardiolipin synthesis. Fourth, magnesium-dependent phosphatidate cytidylyltransferase catalyzes the conversion of PA into CDP-diacylglycerol. Fifth, CDP-diacylglycerol--glycerol-3-phosphate 3-phosphatidyltransferase synthesizes phosphatidylglycerophosphate (PGP). Sixth, phosphatidylglycerophosphatase and protein-tyrosine phosphatase dephosphorylates PGP to form phosphatidylglycerol (PG). Last, cardiolipin synthase catalyzes the synthesis of cardiolipin by transferring a phosphatidyl group from a second CDP-diacylglycerol to PG. It requires a divalent metal cation cofactor.

## Proteins
Glycerol-3-phosphate dehydrogenase [NAD(+)], cytoplasmic (Gpd1, P13707); Glycerol-3-phosphate dehydrogenase [NAD(+)], cytoplasmic (Gpd1, Q5DTS5); 1-Acyl-sn-glycerol-3-phosphate acyltransferase epsilon (Agpat5, Q9D1E8); 1-acyl-sn-glycerol-3-phosphate acyltransferase epsilon (Agpat5, Q8CGN6); Phosphatidate cytidylyltransferase 2 (Cds2, Q99L43); Phosphatidate cytidylyltransferase 2 (Cds2, Q6NSU1); CDP-diacylglycerol--glycerol-3-phosphate 3-phosphatidyltransferase, mitochondrial (Pgs1, Q8BHF7); CDP-diacylglycerol--glycerol-3-phosphate 3-phosphatidyltransferase, mitochondrial (Pgs1, Q8R4R7); Phosphatidylglycerophosphatase and protein-tyrosine phosphatase 1 (Ptpmt1, Q66GT5); Phosphatidylglycerophosphatase and protein-tyrosine phosphatase 1 (Ptpmt1, Q9D622); Glycerol-3-phosphate acyltransferase; Cardiolipin synthase

## Genes in the diagram
Gpam, Crls1

## Metabolites
CDP-DG(14:0/18:1(9Z)); Coenzyme A; Cytidine monophosphate; Cytidine triphosphate; Dihydroxyacetone phosphate; Glycerol 3-phosphate; Hydrogen Ion; LysoPA(14:0/0:0); NAD; NADH; Oleoyl-CoA; PA(14:0/18:1(9Z)); PG(16:0/16:0); PGP(14:0/18:1(9Z)); Phosphate; Pyrophosphate; Tetradecanoyl-CoA ; Water

## Reactions among these elements
1. Dihydroxyacetone phosphate + NADH => Glycerol 3-phosphate + NAD; enzyme: Glycerol-3-phosphate dehydrogenase [NAD(+)], cytoplasmic (Gpd1)
2. CDP-DG(14:0/18:1(9Z)) + Glycerol 3-phosphate => PGP(14:0/18:1(9Z)) + Cytidine monophosphate; enzyme: CDP-diacylglycerol--glycerol-3-phosphate 3-phosphatidyltransferase, mitochondrial
3. Tetradecanoyl-CoA  + Glycerol 3-phosphate => Coenzyme A + LysoPA(14:0/0:0); enzyme: Glycerol-3-phosphate acyltransferase (Gpam), glycerol-3-phosphate acyltransferase
4. LysoPA(14:0/0:0) + Oleoyl-CoA => Coenzyme A + PA(14:0/18:1(9Z)); enzyme: 1-Acyl-sn-glycerol-3-phosphate acyltransferase epsilon

## References
PMID 3027100, PMID 3755721, PMID 3015943, PMID 1721057, PMID 16682971, PMID 16141072